KBase model GCF_000008345.1: Glycine, serine and threonine metabolism
Organism: Cutibacterium acnes KPA171202
20 reactions and 32 genes.
The model file names no subsystems; reactions are grouped by the subsystem or pathway that their identifiers have in BiGG, VMH, KEGG or MetaCyc, so a group may be only a fragment of its pathway.

1. ATP:L-aspartate 4-phosphotransferase, EC 2.7.2.4
   ATP + L-Aspartate <=> ADP + 4-Phospho-L-aspartate  (cytosol)
   Genes: PPA_RS10815

2. L-Aspartate-4-semialdehyde:NADP+ oxidoreductase (phosphorylating), EC 1.2.1.11
   NADPH + H+ + 4-Phospho-L-aspartate => NADP + Phosphate + L-Aspartate4-semialdehyde  (cytosol)
   Genes: PPA_RS01635

3. L-Homoserine:NAD+ oxidoreductase, EC 1.1.1.3
   NAD + L-Homoserine <=> NADH + H+ + L-Aspartate4-semialdehyde  (cytosol)
   Genes: PPA_RS06340

4. L-Homoserine:NADP+ oxidoreductase, EC 1.1.1.3
   NADP + L-Homoserine <=> NADPH + H+ + L-Aspartate4-semialdehyde  (cytosol)
   Genes: PPA_RS06340

5. ATP:(R)-glycerate 3-phosphotransferase, EC 2.7.1.31
   ATP + Glycerate <=> ADP + H+ + 3-Phosphoglycerate  (cytosol)
   Genes: PPA_RS00210 and PPA_RS11620 and PPA_RS06230 and PPA_RS05545 and PPA_RS12660 and PPA_RS12180 and PPA_RS12530 and PPA_RS01250 and PPA_RS13210 and PPA_RS12595

6. 3-Phospho-D-glycerate:NAD+ 2-oxidoreductase, EC 1.1.1.95
   NAD + 3-Phosphoglycerate <=> NADH + H+ + 3-Phosphonooxypyruvate  (cytosol)
   Genes: PPA_RS11385 and PPA_RS01925 and PPA_RS06420

7. 3-Phosphoserine:2-oxoglutarate aminotransferase, EC 2.6.1.52
   2-Oxoglutarate + phosphoserine <=> L-Glutamate + 3-Phosphonooxypyruvate  (cytosol)
   Genes: PPA_RS02455

8. glycine:oxygen oxidoreductase (deaminating), EC 1.4.3.19, 1.4.3.2, 1.4.3.3
   H2O + O2 + Glycine => NH3 + H2O2 + Glyoxalate  (cytosol)
   Genes: PPA_RS02660

9. ATP:L-homoserine O-phosphotransferase, EC 2.7.1.39
   ATP + L-Homoserine <=> ADP + H+ + O-Phospho-L-homoserine  (cytosol)
   Genes: PPA_RS06330

10. O-phospho-L-homoserine phosphate-lyase (adding water;L-threonine-forming), EC 4.2.3.1, 4.2.99.2
   H2O + O-Phospho-L-homoserine => Phosphate + L-Threonine  (cytosol)
   Genes: PPA_RS06335

11. L-Threonine:NAD+ oxidoreductase, EC 1.1.1.103
   NAD + L-Threonine <=> NADH + H+ + L-2-Amino-acetoacetate  (cytosol)
   Genes: PPA_RS02040

12. Acetyl-CoA:glycine C-acetyltransferase, EC 2.3.1.29
   Acetyl-CoA + Glycine <=> CoA + L-2-Amino-acetoacetate  (cytosol)
   Genes: PPA_RS02045

13. L-threonine ammonia-lyase (2-oxobutanoate-forming), EC 4.3.1.19
   L-Threonine => NH3 + 2-Oxobutyrate  (cytosol)

14. O-phospho-L-serine phosphohydrolase, EC 3.1.3.3
   H2O + phosphoserine => Phosphate + L-Serine  (cytosol)
   Genes: PPA_RS10300

15. L-serine ammonia-lyase, EC 4.2.1.13, 4.3.1.17, 4.3.1.19
   L-Serine => NH3 + Pyruvate  (cytosol)
   Genes: PPA_RS02015

16. 5,10-Methylenetetrahydrofolate:glycine hydroxymethyltransferase, EC 2.1.2.1
   H2O + Glycine + 5-10-Methylenetetrahydrofolate <=> L-Serine + Tetrahydrofolate  (cytosol)
   Genes: PPA_RS01885

17. L-serine hydro-lyase [adding 1-C-(indol-3-yl)glycerol 3-phosphate; L-tryptophan and glyceraldehyde-3-phosphate-forming], EC 4.2.1.20
   L-Serine + Indoleglycerol phosphate => H2O + L-Tryptophan + Glyceraldehyde3-phosphate  (cytosol)
   Genes: PPA_RS05710 and PPA_RS05705

18. S-aminomethyldihydrolipoylprotein:(6S)-tetrahydrofolate aminomethyltransferase (ammonia-forming), EC 2.1.2.10
   Tetrahydrofolate + S-Aminomethyldihydrolipoylprotein => NH3 + 5-10-Methylenetetrahydrofolate + Dihydrolipolprotein  (cytosol)
   Genes: PPA_RS03805 and PPA_RS05470 and PPA_RS03810

19. dihydrolipoylprotein:NAD+ oxidoreductase, EC 1.8.1.4
   NAD + Dihydrolipolprotein <=> NADH + H+ + Lipoylprotein  (cytosol)
   Genes: PPA_RS08695 or (PPA_RS03805 and PPA_RS05470 and PPA_RS03800) or (PPA_RS03805 and PPA_RS05470)

20. glycine:lipoylprotein oxidoreductase (decarboxylating and acceptor-aminomethylating), EC 1.4.4.2
   Glycine + H+ + Lipoylprotein => CO2 + S-Aminomethyldihydrolipoylprotein  (cytosol)
   Genes: PPA_RS03800